Inositol phosphate metabolism in Streptococcus agalactiae GB00082
Subsystem of AGORA2 Streptococcus agalactiae GB00082, a genome-scale metabolic model of Streptococcus agalactiae GB00082, version 2.01. It holds 6 reactions and 5 genes.

- ATP + myo-inositol 1,3,4,6-tetrakisphosphate(8-) -> ADP + proton + myo-inositol 1,3,4,5,6-pentakisphosphate(10-) in the cytosol. ATP:1D-Myo-Inositol-1, 3, 4, 6-Tetrakisphosphate 5-Phosphotransferase (EC 2.7.1.140), encoded by WP_000604244.1 or SAG0306_RS115755.
- Water + myo-inositol hexakisphosphate(12-) <-> myo-inositol 1,3,4,5,6-pentakisphosphate(10-) + hydrogenphosphate in the cytosol. myo-Inositol-hexakisphosphate 6-phosphohydrolase, encoded by SAG0306_RS112870.
- Water + 1D-myo-inositol 1-phosphate(2-) -> myo-inositol + hydrogenphosphate in the cytosol. Myo-Inositol 1-Phosphatase (EC 3.1.3.25), encoded by SAG0306_RS110990.
- Water + 1D-myo-inositol 3-phosphate(2-) -> myo-inositol + hydrogenphosphate in the cytosol. Myo-Inositol 3-Phosphatase (EC 3.1.3.25), encoded by SAG0306_RS110990.
- Water + 1D-myo-inositol 4-phosphate(2-) -> myo-inositol + hydrogenphosphate in the cytosol. Myo-Inositol 4-Phosphatase (EC 3.1.3.25), encoded by SAG0306_RS110990.
- ATP + 1-phosphatidyl-1D-myo-inositol 4-phosphate(3-) <-> ADP + proton + phosphatidylinositol 4,5-bisphosphate in the cytosol. ATP:1-phosphatidyl-1D-myo-inositol-4-phosphate 5-phosphotransferase, encoded by QOR44_RS03075 [WP_001127193.1].

Genes: WP_000604244.1, SAG0306_RS115755, SAG0306_RS110990, SAG0306_RS112870, QOR44_RS03075